A KEGG organism pathway
Organism: Bacillus sp. JS (Prokaryotes > Bacteria > Bacilli > Bacillus)
Derived from the reference map by orthology, which does not show that the pathway is active here.

## Reaction sequence 1
1) Nitrate <=> Nitrite. Nitrite + Acceptor + H2O <=> Nitrate + Reduced acceptor (R00798, EC 1.7.99.-). Catalysed by nitrate reductase / nitrite oxidoreductase, alpha subunit: MY9_3813; nitrate reductase / nitrite oxidoreductase, beta subunit: MY9_3812; assimilatory nitrate reductase catalytic subunit: MY9_0341; nitrate reductase gamma subunit: MY9_3810.
2) Nitrite => Ammonia. Ammonia + 3 NAD+ + 2 H2O <=> Nitrite + 3 NADH + 3 H+ (R00787, EC 1.7.1.4). Catalysed by nitrite reductase [NAD(P)H] small subunit: MY9_0339; nitrite reductase [NAD(P)H] large subunit: MY9_0340, MY9_0342. Alternatively: Ammonia + 3 NADP+ + 2 H2O <=> Nitrite + 3 NADPH + 3 H+ (R00789, EC 1.7.1.4). Catalysed by nitrite reductase [NAD(P)H] small subunit: MY9_0339; nitrite reductase [NAD(P)H] large subunit: MY9_0340, MY9_0342.

## Further reactions
Nitrate => Nitrite. Nitrate + Hydroquinone <=> Nitrite + Quinone + H2O (R09497, EC 1.7.5.1). Catalysed by nitrate reductase / nitrite oxidoreductase, alpha subunit: MY9_3813; nitrate reductase / nitrite oxidoreductase, beta subunit: MY9_3812; nitrate reductase gamma subunit: MY9_3810.
Ammonia => L-Glutamine. ATP + L-Glutamate + Ammonia <=> ADP + Orthophosphate + L-Glutamine (R00253, EC 6.3.1.2). Catalysed by glutamine synthetase: MY9_1900.
L-Glutamate <=> Ammonia. L-Glutamate + NAD+ + H2O <=> 2-Oxoglutarate + Ammonia + NADH + H+ (R00243, EC 1.4.1.2). Catalysed by glutamate dehydrogenase: MY9_2306, MY9_3871.
L-Glutamate <=> Ammonia. L-Glutamate + NADP+ + H2O <=> 2-Oxoglutarate + Ammonia + NADPH + H+ (R00248, EC 1.4.1.13). Catalysed by glutamate synthase (NADPH) large chain: MY9_2015; glutamate synthase (NADPH) small chain: MY9_2014.
L-Glutamine => L-Glutamate. 2 L-Glutamate + NADP+ <=> L-Glutamine + 2-Oxoglutarate + NADPH + H+ (R00114, EC 1.4.1.13). Catalysed by glutamate synthase (NADPH) large chain: MY9_2015; glutamate synthase (NADPH) small chain: MY9_2014.
CO2 => HCO3-. HCO3- + H+ <=> CO2 + H2O (R10092, EC 4.2.1.1). Catalysed by carbonic anhydrase: MY9_3509, MY9_3073.
2-Nitropropane => Nitrite. Ethylnitronate + Oxygen + Reduced FMN <=> Acetaldehyde + Nitrite + FMN + H2O (R00025, EC 1.13.12.16). Catalysed by nitronate monooxygenase: MY9_2656.

## Other genes on the map
MY9_0343: NasA [K02575]
MY9_3818: nitrite extrusion permease [K02575]

The pathway described above: Nitrogen metabolism - Bacillus sp. JS
KEGG pathway bjs00910
Class: Metabolism > Energy metabolism

## Modules complete in this genome
Assimilatory nitrate reduction, nitrate => ammonia (M00531)
